# Monobactam biosynthesis - Yersinia pseudotuberculosis MD67
KEGG pathway ypu00261
Organism: Yersinia pseudotuberculosis MD67 (Prokaryotes > Bacteria > Enterobacteria > Yersinia)
Derived from the reference map by orthology, which does not show that the pathway is active here.
Class: Metabolism > Biosynthesis of other secondary metabolites

## Reactions
  L-Aspartate => 4-Phospho-L-aspartate. ATP + L-Aspartate <=> ADP + 4-Phospho-L-aspartate (R00480, EC 2.7.2.4). Catalysed by aspartate kinase: BZ21_2972; bifunctional aspartokinase / homoserine dehydrogenase 1: BZ21_3984; bifunctional aspartokinase / homoserine dehydrogenase 2: BZ21_3448.
  Sulfate => Adenylyl sulfate. ATP + Sulfate <=> Diphosphate + Adenylyl sulfate (R00529, EC 2.7.7.4). Catalysed by sulfate adenylyltransferase subunit 1: cysN (BZ21_4149); sulfate adenylyltransferase subunit 2: cysD (BZ21_4148).
  Pyruvate + L-Aspartate 4-semialdehyde => (2S,4S)-4-Hydroxy-2,3,4,5-tetrahydrodipicolinate. L-Aspartate 4-semialdehyde + Pyruvate <=> (2S,4S)-4-Hydroxy-2,3,4,5-tetrahydrodipicolinate + H2O (R10147, EC 4.3.3.7). Catalysed by 4-hydroxy-tetrahydrodipicolinate synthase: dapA (BZ21_2088).
  (2S,4S)-4-Hydroxy-2,3,4,5-tetrahydrodipicolinate => 2,3,4,5-Tetrahydrodipicolinate. 2,3,4,5-Tetrahydrodipicolinate + NAD+ + H2O <=> (2S,4S)-4-Hydroxy-2,3,4,5-tetrahydrodipicolinate + NADH + H+ (R04198, EC 1.17.1.8). Catalysed by 4-hydroxy-tetrahydrodipicolinate reductase: dapB (BZ21_4005).
  (2S,4S)-4-Hydroxy-2,3,4,5-tetrahydrodipicolinate => 2,3,4,5-Tetrahydrodipicolinate. 2,3,4,5-Tetrahydrodipicolinate + NADP+ + H2O <=> (2S,4S)-4-Hydroxy-2,3,4,5-tetrahydrodipicolinate + NADPH + H+ (R04199, EC 1.17.1.8). Catalysed by 4-hydroxy-tetrahydrodipicolinate reductase: dapB.

## Other genes on the map
  asd (BZ21_3127): aspartate-semialdehyde dehydrogenase [K00133; EC 1.2.1.11]
